Mus musculus (SchroederLabWSU/ecMMU1868-TPS): Nucleotide interconversion (part 1 of 3)
Organism: Mus musculus
488 reactions and 114 genes.

- Adenosine Monophosphate + Adenosine Triphosphate -> 2 Adenosine Diphosphate in the cytoplasm. Adenylate kinase (EC 2.7.4.3), encoded by Ak7.
- Adenosine Monophosphate + Adenosine Triphosphate -> 2 Adenosine Diphosphate in the cytoplasm. Adenylate kinase (EC 2.7.4.3), encoded by Ak1.
- Adenosine Monophosphate + Adenosine Triphosphate -> 2 Adenosine Diphosphate in the cytoplasm. Adenylate kinase (EC 2.7.4.3), encoded by Ak5.
- Adenosine Monophosphate + Adenosine Triphosphate -> 2 Adenosine Diphosphate in the cytoplasm. Adenylate kinase (EC 2.7.4.3), encoded by Ak2.
- 2 Adenosine Diphosphate -> Adenosine Monophosphate + Adenosine Triphosphate in the cytoplasm. Adenylate kinase (reversible) (EC 2.7.4.3), encoded by Ak7.
- 2 Adenosine Diphosphate -> Adenosine Monophosphate + Adenosine Triphosphate in the cytoplasm. Adenylate kinase (reversible) (EC 2.7.4.3), encoded by Ak1.
- 2 Adenosine Diphosphate -> Adenosine Monophosphate + Adenosine Triphosphate in the cytoplasm. Adenylate kinase (reversible) (EC 2.7.4.3), encoded by Ak5.
- 2 Adenosine Diphosphate -> Adenosine Monophosphate + Adenosine Triphosphate in the cytoplasm. Adenylate kinase (reversible) (EC 2.7.4.3), encoded by Ak2.
- Adenosine Monophosphate + Adenosine Triphosphate -> 2 Adenosine Diphosphate in the mitochondrion. Adenylate kinase  mitochondrial (EC 2.7.4.3), encoded by Ak4.
- Adenosine Monophosphate + Adenosine Triphosphate -> 2 Adenosine Diphosphate in the mitochondrion. Adenylate kinase  mitochondrial (EC 2.7.4.3), encoded by Ak2.
- 2 Adenosine Diphosphate -> Adenosine Monophosphate + Adenosine Triphosphate in the mitochondrion. Adenylate kinase  mitochondrial (reversible) (EC 2.7.4.3), encoded by Ak4.
- 2 Adenosine Diphosphate -> Adenosine Monophosphate + Adenosine Triphosphate in the mitochondrion. Adenylate kinase  mitochondrial (reversible) (EC 2.7.4.3), encoded by Ak2.
- Adenosine Triphosphate -> 3,5-Cyclic Adenosine Monophosphate + Diphosphate in the cytoplasm. Adenylate cyclase (EC 4.6.1.1), encoded by Adcy6.
- 3,5-Cyclic Adenosine Monophosphate + Water -> Adenosine Monophosphate + Proton in the cytoplasm. 3',5'-cyclic-nucleotide phosphodiesterase (EC 3.1.4.17, 3.1.4.53), encoded by Pde3a.
- 3,5-Cyclic Adenosine Monophosphate + Water -> Adenosine Monophosphate + Proton in the cytoplasm. 3',5'-cyclic-nucleotide phosphodiesterase (EC 3.1.4.17, 3.1.4.53), encoded by Pde3b.
- 3,5-Cyclic Adenosine Monophosphate + Water -> Adenosine Monophosphate + Proton in the cytoplasm. 3',5'-cyclic-nucleotide phosphodiesterase (EC 3.1.4.17, 3.1.4.53), encoded by Pde10a.
- 3,5-Cyclic Adenosine Monophosphate + Water -> Adenosine Monophosphate + Proton in the cytoplasm. 3',5'-cyclic-nucleotide phosphodiesterase (EC 3.1.4.17, 3.1.4.53), encoded by Pde4a.
- 3,5-Cyclic Adenosine Monophosphate + Water -> Adenosine Monophosphate + Proton in the cytoplasm. 3',5'-cyclic-nucleotide phosphodiesterase (EC 3.1.4.17, 3.1.4.53), encoded by Pde2a.
- 3,5-Cyclic Adenosine Monophosphate + Water -> Adenosine Monophosphate + Proton in the cytoplasm. 3',5'-cyclic-nucleotide phosphodiesterase (EC 3.1.4.17, 3.1.4.53), encoded by Pde7b.
- 3,5-Cyclic Adenosine Monophosphate + Water -> Adenosine Monophosphate + Proton in the cytoplasm. 3',5'-cyclic-nucleotide phosphodiesterase (EC 3.1.4.17, 3.1.4.53), encoded by Pde11a.
- 3,5-Cyclic Adenosine Monophosphate + Water -> Adenosine Monophosphate + Proton in the cytoplasm. 3',5'-cyclic-nucleotide phosphodiesterase (EC 3.1.4.17, 3.1.4.53), encoded by Pde8b.
- 3,5-Cyclic Adenosine Monophosphate + Water -> Adenosine Monophosphate + Proton in the cytoplasm. 3',5'-cyclic-nucleotide phosphodiesterase (EC 3.1.4.17, 3.1.4.53), encoded by Pde4b.
- 3,5-Cyclic Adenosine Monophosphate + Water -> Adenosine Monophosphate + Proton in the cytoplasm. 3',5'-cyclic-nucleotide phosphodiesterase (EC 3.1.4.17, 3.1.4.53), encoded by Pde8a.
- 3,5-Cyclic Adenosine Monophosphate + Water -> Adenosine Monophosphate + Proton in the cytoplasm. 3',5'-cyclic-nucleotide phosphodiesterase (EC 3.1.4.17, 3.1.4.53), encoded by Pde1b.
- 3,5-Cyclic Adenosine Monophosphate + Water -> Adenosine Monophosphate + Proton in the cytoplasm. 3',5'-cyclic-nucleotide phosphodiesterase (EC 3.1.4.17, 3.1.4.53), encoded by Pde7a.
- 3,5-Cyclic Adenosine Monophosphate + Water -> Adenosine Monophosphate + Proton in the cytoplasm. 3',5'-cyclic-nucleotide phosphodiesterase (EC 3.1.4.17, 3.1.4.53), encoded by Pde4c.
- 3,5-Cyclic Adenosine Monophosphate + Water -> Adenosine Monophosphate + Proton in the cytoplasm. 3',5'-cyclic-nucleotide phosphodiesterase (EC 3.1.4.17, 3.1.4.53), encoded by Pde1c.
- 3,5-Cyclic Adenosine Monophosphate + Water -> Adenosine Monophosphate + Proton in the cytoplasm. 3',5'-cyclic-nucleotide phosphodiesterase (EC 3.1.4.17, 3.1.4.53), encoded by Pde4d.
- 3,5-Cyclic Adenosine Monophosphate + Water -> Adenosine Monophosphate + Proton in the cytoplasm. 3',5'-cyclic-nucleotide phosphodiesterase (EC 3.1.4.17, 3.1.4.53), encoded by Pde1a.
- Adenosine Triphosphate -> 3,5-Cyclic Adenosine Monophosphate + Diphosphate in the cytoplasm. Adenylate cyclase (EC 4.6.1.1), encoded by Adcy5.
- Adenosine Triphosphate -> 3,5-Cyclic Adenosine Monophosphate + Diphosphate in the cytoplasm. Adenylate cyclase (EC 4.6.1.1), encoded by Adcy10.
- Adenosine Triphosphate -> 3,5-Cyclic Adenosine Monophosphate + Diphosphate in the cytoplasm. Adenylate cyclase (EC 4.6.1.1), encoded by Adcy3.
- Adenosine Triphosphate -> 3,5-Cyclic Adenosine Monophosphate + Diphosphate in the cytoplasm. Adenylate cyclase (EC 4.6.1.1), encoded by Adcy8.
- Adenosine Triphosphate -> 3,5-Cyclic Adenosine Monophosphate + Diphosphate in the cytoplasm. Adenylate cyclase (EC 4.6.1.1), encoded by Adcy2.
- Adenosine Triphosphate -> 3,5-Cyclic Adenosine Monophosphate + Diphosphate in the cytoplasm. Adenylate cyclase (EC 4.6.1.1), encoded by Adcy7.
- Adenosine Triphosphate -> 3,5-Cyclic Adenosine Monophosphate + Diphosphate in the cytoplasm. Adenylate cyclase (EC 4.6.1.1), encoded by Adcy1.
- Adenosine Triphosphate -> 3,5-Cyclic Adenosine Monophosphate + Diphosphate in the cytoplasm. Adenylate cyclase (EC 4.6.1.1), encoded by Adcy4.
- Adenosine Triphosphate -> 3,5-Cyclic Adenosine Monophosphate + Diphosphate in the cytoplasm. Adenylate cyclase (EC 4.6.1.1), encoded by Adcy9.
- Adenosine + Adenosine Triphosphate -> Adenosine Diphosphate + Adenosine Monophosphate + Proton in the mitochondrion. Adenosine kinase, mitochondria (EC 2.7.1.20, 2.7.1.74), no gene assigned.
- Adenosine-5'-Diphosphate-D-Mannose + Water -> Adenosine Monophosphate + 2 Proton + D-Mannose 1-Phosphate in the cytoplasm. ADPmannose diphosphatase (EC 3.6.1.21), encoded by Nudt5.
- Adenosine-5'-Diphosphate-Ribose + Water -> Adenosine Monophosphate + 2 Proton + Alpha-D-Ribose 5-Phosphate in the cytoplasm. ADPribose diphosphatase (EC 3.6.1.13), encoded by Nudt5.
- Adenosine Monophosphate + Water + Proton -> Inosine-5'-Monophosphate + Ammonium in the cytoplasm. Adenosine monophosphate deaminase (EC 3.5.4.17, 3.5.4.6), encoded by Ampd2.
- L-Aspartate + Guanosine-5'-Triphosphate + Inosine-5'-Monophosphate -> N6-(1,2-Dicarboxyethyl)-Adenosine Monophosphate + Guanosine-5'-Diphosphate + 2 Proton + Orthophosphate in the cytoplasm. Adenylosuccinate synthase (EC 6.3.4.4), encoded by Adss2.
- N6-(1,2-Dicarboxyethyl)-Adenosine Monophosphate -> Adenosine Monophosphate + Fumarate in the cytoplasm. Adenylsuccinate lyase (EC 4.3.2.2), encoded by Adsl.
- Adenosine Diphosphate + Guanosine-5'-Diphosphate -> Adenosine Monophosphate + Guanosine-5'-Triphosphate in the cytoplasm. Adentylate kinase (GTP) (reversible) (EC 2.7.4.10, 2.7.4.4), encoded by Ak5.
- Adenosine Monophosphate + Guanosine-5'-Triphosphate -> Adenosine Diphosphate + Guanosine-5'-Diphosphate in the cytoplasm. Adentylate kinase (GTP) (EC 2.7.4.10, 2.7.4.4), encoded by Ak5.
- Cytidine-5'-DIphosphate + Guanosine-5'-Diphosphate -> Cytidine 5'-Monophosphate + Guanosine-5'-Triphosphate in the cytoplasm. Cytidylate kinase (CMP)(GTP) (reversible), encoded by Ak5.
- Cytidine 5'-Monophosphate + Cytidine-5'-Triphosphate -> 2 Cytidine-5'-DIphosphate in the cytoplasm. Adenylate kinase, encoded by Cmpk1.
- 2 Cytidine-5'-DIphosphate -> Cytidine 5'-Monophosphate + Cytidine-5'-Triphosphate in the cytoplasm. Adenylate kinase (reversible), encoded by Cmpk1.
- Adenosine Triphosphate + Cytidine 5'-Monophosphate -> Adenosine Diphosphate + Cytidine-5'-DIphosphate in the cytoplasm. Cytidylate kinase (CMP) (EC 2.7.4.14, 2.7.4.25), encoded by Cmpk1.
- Cytidine-5'-DIphosphate + Deoxyguanosine-5'-Diphosphate -> Cytidine 5'-Monophosphate + Deoxyguanosine-5'-Triphosphate in the cytoplasm. Cytidylate kinase (CMP,dGTP) (reversible), encoded by Cmpk1.
- Cytidine 5'-Monophosphate + Deoxyguanosine-5'-Triphosphate -> Cytidine-5'-DIphosphate + Deoxyguanosine-5'-Diphosphate in the cytoplasm. Cytidylate kinase (CMP,dGTP), encoded by Cmpk1.
- Adenosine Diphosphate + Cytidine-5'-DIphosphate -> Adenosine Triphosphate + Cytidine 5'-Monophosphate in the cytoplasm. Cytidylate kinase (CMP) (reversible) (EC 2.7.4.14, 2.7.4.25), encoded by Cmpk1.
- Cytidine 5'-Monophosphate + Guanosine-5'-Triphosphate -> Cytidine-5'-DIphosphate + Guanosine-5'-Diphosphate in the cytoplasm. Cytidylate kinase (CMP)(GTP), encoded by Ak5.
- Cytidine-5'-DIphosphate + Deoxycytidine-5'-Diphosphate -> Cytidine-5'-Triphosphate + Deoxycytidylic Acid in the cytoplasm. Adenylate kinase (reversible), encoded by Cmpk1.
- Cytidine-5'-Triphosphate + Deoxycytidylic Acid -> Cytidine-5'-DIphosphate + Deoxycytidine-5'-Diphosphate in the cytoplasm. Adenylate kinase, encoded by Cmpk1.
- Cytidine-5'-DIphosphate + Uridine Diphosphate -> Cytidine 5'-Monophosphate + Uridine-5'-TrIphosphate in the cytoplasm. Cytidylate kinase (CMP,UTP) (reversible), encoded by Cmpk1.
- Cytidine 5'-Monophosphate + Uridine-5'-TrIphosphate -> Cytidine-5'-DIphosphate + Uridine Diphosphate in the cytoplasm. Cytidylate kinase (CMP,UTP), encoded by Cmpk1.
- Cytidine-5'-DIphosphate + Deoxyadenosine Diphosphate -> Cytidine 5'-Monophosphate + Deoxyadenosine Triphosphate in the cytoplasm. Cytidylate kinase (CMP,dATP) (reversible), encoded by Cmpk1.
- Cytidine 5'-Monophosphate + Deoxyadenosine Triphosphate -> Cytidine-5'-DIphosphate + Deoxyadenosine Diphosphate in the cytoplasm. Cytidylate kinase (CMP,dATP), encoded by Cmpk1.
- Cytidine-5'-DIphosphate + Deoxycytidine-5'-Diphosphate -> Cytidine 5'-Monophosphate + Deoxycytidine-5'-Triphosphate in the cytoplasm. Cytidylate kinase (CMP,dCTP) (reversible), encoded by Cmpk1.
- Cytidine 5'-Monophosphate + Deoxycytidine-5'-Triphosphate -> Cytidine-5'-DIphosphate + Deoxycytidine-5'-Diphosphate in the cytoplasm. Cytidylate kinase (CMP,dCTP), encoded by Cmpk1.
- Adenosine Triphosphate + Cytidine-5'-DIphosphate -> Adenosine Diphosphate + Cytidine-5'-Triphosphate in the cytoplasm. Nucleoside-diphosphate kinase (ATP:CDP) (EC 2.7.4.6), encoded by Nme3.
- Adenosine Diphosphate + Cytidine-5'-Triphosphate -> Adenosine Triphosphate + Cytidine-5'-DIphosphate in the cytoplasm. Nucleoside-diphosphate kinase (ATP:CDP) (reversible) (EC 2.7.4.6), encoded by Nme3.
- Adenosine Triphosphate + Cytidine-5'-DIphosphate -> Adenosine Diphosphate + Cytidine-5'-Triphosphate in the cytoplasm. Nucleoside-diphosphate kinase (ATP:CDP) (EC 2.7.4.6), encoded by Nme2 and Nme1.
- Adenosine Diphosphate + Cytidine-5'-Triphosphate -> Adenosine Triphosphate + Cytidine-5'-DIphosphate in the cytoplasm. Nucleoside-diphosphate kinase (ATP:CDP) (reversible) (EC 2.7.4.6), encoded by Nme2 and Nme1.
- Adenosine Triphosphate + Cytidine-5'-DIphosphate -> Adenosine Diphosphate + Cytidine-5'-Triphosphate in the cytoplasm. Nucleoside-diphosphate kinase (ATP:CDP) (EC 2.7.4.6), encoded by Nme6.
- Adenosine Diphosphate + Cytidine-5'-Triphosphate -> Adenosine Triphosphate + Cytidine-5'-DIphosphate in the cytoplasm. Nucleoside-diphosphate kinase (ATP:CDP) (reversible) (EC 2.7.4.6), encoded by Nme6.
- Adenosine Triphosphate + Cytidine-5'-DIphosphate -> Adenosine Diphosphate + Cytidine-5'-Triphosphate in the cytoplasm. Nucleoside-diphosphate kinase (ATP:CDP) (EC 2.7.4.6), encoded by Nme7.
- Adenosine Diphosphate + Cytidine-5'-Triphosphate -> Adenosine Triphosphate + Cytidine-5'-DIphosphate in the cytoplasm. Nucleoside-diphosphate kinase (ATP:CDP) (reversible) (EC 2.7.4.6), encoded by Nme7.
- Cytidine-5'-DIphosphate + Reduced Thioredoxin -> Deoxycytidine-5'-Diphosphate + Water + Oxidized Thioredoxin in the cytoplasm. Ribonucleoside-diphosphate reductase (CDP) (EC 1.17.4.1), encoded by Rrm1 and Rrm2.
- Deoxycytidine-5'-Diphosphate + Deoxyguanosine-5'-Diphosphate -> Deoxycytidylic Acid + Deoxyguanosine-5'-Triphosphate in the cytoplasm. Cytidylate kinase (dCMP,dGTP) (reversible), encoded by Cmpk1.
- Deoxycytidylic Acid + Deoxyguanosine-5'-Triphosphate -> Deoxycytidine-5'-Diphosphate + Deoxyguanosine-5'-Diphosphate in the cytoplasm. Cytidylate kinase (dCMP,dGTP), encoded by Cmpk1.
- 2 Deoxycytidine-5'-Diphosphate -> Deoxycytidylic Acid + Deoxycytidine-5'-Triphosphate in the cytoplasm. Cytidylate kinase (dCMP,dCTP) (reversible), encoded by Cmpk1.
- Deoxycytidylic Acid + Deoxycytidine-5'-Triphosphate -> 2 Deoxycytidine-5'-Diphosphate in the cytoplasm. Cytidylate kinase (dCMP,dCTP), encoded by Cmpk1.
- Deoxyadenosine Diphosphate + Deoxycytidine-5'-Diphosphate -> Deoxyadenosine Triphosphate + Deoxycytidylic Acid in the cytoplasm. Cytidylate kinase (dCMP,dATP) (reversible), encoded by Cmpk1.
- Deoxyadenosine Monophosphate + Deoxyadenosine Triphosphate -> 2 Deoxyadenosine Diphosphate in the cytoplasm. Adenylate kinase (d form), encoded by Ak5.
- 2 Deoxyadenosine Diphosphate -> Deoxyadenosine Monophosphate + Deoxyadenosine Triphosphate in the cytoplasm. Adenylate kinase (d form) (reversible), encoded by Ak5.
- Adenosine Triphosphate + Deoxyadenosine Monophosphate -> Adenosine Diphosphate + Deoxyadenosine Diphosphate in the cytoplasm. Deoxyadenylate kinase (EC 2.7.4.11, 2.7.4.13, 2.7.4.3), encoded by Ak2.
- Adenosine Diphosphate + Deoxyadenosine Diphosphate -> Adenosine Triphosphate + Deoxyadenosine Monophosphate in the cytoplasm. Deoxyadenylate kinase (reversible) (EC 2.7.4.11, 2.7.4.13, 2.7.4.3), encoded by Ak2.
- Adenosine Triphosphate + Deoxyadenosine Monophosphate -> Adenosine Diphosphate + Deoxyadenosine Diphosphate in the cytoplasm. Deoxyadenylate kinase (EC 2.7.4.11, 2.7.4.13, 2.7.4.3), encoded by Ak1.
- Adenosine Diphosphate + Deoxyadenosine Diphosphate -> Adenosine Triphosphate + Deoxyadenosine Monophosphate in the cytoplasm. Deoxyadenylate kinase (reversible) (EC 2.7.4.11, 2.7.4.13, 2.7.4.3), encoded by Ak1.
- Adenosine Triphosphate + Deoxyadenosine Monophosphate -> Adenosine Diphosphate + Deoxyadenosine Diphosphate in the cytoplasm. Deoxyadenylate kinase (EC 2.7.4.11, 2.7.4.13, 2.7.4.3), encoded by Ak7.
- Adenosine Diphosphate + Deoxyadenosine Diphosphate -> Adenosine Triphosphate + Deoxyadenosine Monophosphate in the cytoplasm. Deoxyadenylate kinase (reversible) (EC 2.7.4.11, 2.7.4.13, 2.7.4.3), encoded by Ak7.
- Adenosine Triphosphate + Deoxyadenosine Monophosphate -> Adenosine Diphosphate + Deoxyadenosine Diphosphate in the cytoplasm. Deoxyadenylate kinase (EC 2.7.4.11, 2.7.4.13, 2.7.4.3), encoded by Ak5.
- Adenosine Diphosphate + Deoxyadenosine Diphosphate -> Adenosine Triphosphate + Deoxyadenosine Monophosphate in the cytoplasm. Deoxyadenylate kinase (reversible) (EC 2.7.4.11, 2.7.4.13, 2.7.4.3), encoded by Ak5.
- Adenosine Triphosphate + Deoxyadenosine Monophosphate -> Adenosine Diphosphate + Deoxyadenosine Diphosphate in the cytoplasm. Deoxyadenylate kinase (EC 2.7.4.11, 2.7.4.13, 2.7.4.3), encoded by Ak4.
- Adenosine Diphosphate + Deoxyadenosine Diphosphate -> Adenosine Triphosphate + Deoxyadenosine Monophosphate in the cytoplasm. Deoxyadenylate kinase (reversible) (EC 2.7.4.11, 2.7.4.13, 2.7.4.3), encoded by Ak4.
- Deoxyadenosine Monophosphate + Water -> 2-Deoxyadenosine + Orthophosphate in the cytoplasm. 5'-nucleotidase (dAMP) (EC 3.1.3.5, 3.1.3.89), encoded by Nt5c2.
- 2-Deoxyadenosine + Water + Proton -> Deoxyinosine + Ammonium in the cytoplasm. Deoxyadenosine deaminase (EC 3.5.4.4), encoded by Ada.
- Adenosine Triphosphate + 2-Deoxyadenosine -> Adenosine Diphosphate + Deoxyadenosine Monophosphate + Proton in the cytoplasm. Deoxyadenosine kinase (EC 2.7.1.145, 2.7.1.74, 2.7.1.76), no gene assigned.
- Deoxyadenosine Monophosphate + Water -> 2-Deoxyadenosine + Orthophosphate in the cytoplasm. 5'-nucleotidase (dAMP) (EC 3.1.3.5, 3.1.3.89), encoded by Nt5c.
- Deoxyadenosine Monophosphate + Water -> 2-Deoxyadenosine + Orthophosphate in the cytoplasm. 5'-nucleotidase (dAMP) (EC 3.1.3.5, 3.1.3.89), encoded by Nt5c1b.
- Deoxyadenosine Monophosphate + Water -> 2-Deoxyadenosine + Orthophosphate in the cytoplasm. 5'-nucleotidase (dAMP) (EC 3.1.3.5, 3.1.3.89), encoded by Nt5c1a.
- Deoxyadenosine Monophosphate + Water -> 2-Deoxyadenosine + Orthophosphate in the cytoplasm. 5'-nucleotidase (dAMP) (EC 3.1.3.5, 3.1.3.89), encoded by Nt5c3.
- Deoxyadenosine Monophosphate + Water -> 2-Deoxyadenosine + Orthophosphate in the cytoplasm. 5'-nucleotidase (dAMP) (EC 3.1.3.5, 3.1.3.89), encoded by Nt5e.
- Adenosine Triphosphate + Deoxyadenosine Diphosphate -> Adenosine Diphosphate + Deoxyadenosine Triphosphate in the cytoplasm. Nucleoside-diphosphate kinase (ATP:dADP) (EC 2.7.4.6), encoded by Nme3.
- Deoxyadenosine Triphosphate + Deoxycytidylic Acid -> Deoxyadenosine Diphosphate + Deoxycytidine-5'-Diphosphate in the cytoplasm. Cytidylate kinase (dCMP,dATP), encoded by Cmpk1.
- Adenosine Triphosphate + Deoxyadenosine Diphosphate -> Adenosine Diphosphate + Deoxyadenosine Triphosphate in the cytoplasm. Nucleoside-diphosphate kinase (ATP:dADP) (EC 2.7.4.6), encoded by Nme2 and Nme1.
- Adenosine Diphosphate + Deoxyadenosine Triphosphate -> Adenosine Triphosphate + Deoxyadenosine Diphosphate in the cytoplasm. Nucleoside-diphosphate kinase (ATP:dADP) (reversible) (EC 2.7.4.6), encoded by Nme3.
- Adenosine Triphosphate + Deoxyadenosine Diphosphate -> Adenosine Diphosphate + Deoxyadenosine Triphosphate in the cytoplasm. Nucleoside-diphosphate kinase (ATP:dADP) (EC 2.7.4.6), encoded by Nme6.
- Adenosine Diphosphate + Deoxyadenosine Triphosphate -> Adenosine Triphosphate + Deoxyadenosine Diphosphate in the cytoplasm. Nucleoside-diphosphate kinase (ATP:dADP) (reversible) (EC 2.7.4.6), encoded by Nme2 and Nme1.
- Adenosine Triphosphate + Deoxyadenosine Diphosphate -> Adenosine Diphosphate + Deoxyadenosine Triphosphate in the cytoplasm. Nucleoside-diphosphate kinase (ATP:dADP) (EC 2.7.4.6), encoded by Nme7.
- Adenosine Diphosphate + Deoxyadenosine Triphosphate -> Adenosine Triphosphate + Deoxyadenosine Diphosphate in the cytoplasm. Nucleoside-diphosphate kinase (ATP:dADP) (reversible) (EC 2.7.4.6), encoded by Nme6.
- Deoxyadenosine Diphosphate + Uridine Diphosphate -> Deoxyadenosine Triphosphate + Uridine-5'-Monophosphate in the cytoplasm. UMP kinase (dATP) (reversible), encoded by Cmpk1.
- Adenosine Diphosphate + Deoxyadenosine Triphosphate -> Adenosine Triphosphate + Deoxyadenosine Diphosphate in the cytoplasm. Nucleoside-diphosphate kinase (ATP:dADP) (reversible) (EC 2.7.4.6), encoded by Nme7.
- Deoxyadenosine Triphosphate + Water + Oxidized Thioredoxin -> Adenosine Triphosphate + Reduced Thioredoxin in the cytoplasm. Ribonucleoside triphosphate reductase  ATP (EC 1.17.4.2), encoded by Rrm2b and Rrm1 and Rrm2.
- Adenosine Diphosphate + Reduced Thioredoxin -> Deoxyadenosine Diphosphate + Water + Oxidized Thioredoxin in the cytoplasm. Ribonucleoside-diphosphate reductase (ADP) (EC 1.17.4.1), encoded by Rrm1 and Rrm2.
- Deoxyguanosine-5'-Triphosphate + Water + Oxidized Thioredoxin -> Guanosine-5'-Triphosphate + Reduced Thioredoxin in the cytoplasm. Ribonucleoside triphosphate reductase  GTP (reversible) (EC 1.17.4.2), encoded by Rrm2b and Rrm1 and Rrm2.
- L-Aspartate + Guanosine-5'-Triphosphate + Inosine-5'-Monophosphate -> N6-(1,2-Dicarboxyethyl)-Adenosine Monophosphate + Guanosine-5'-Diphosphate + 2 Proton + Orthophosphate in the cytoplasm. Adenylosuccinate synthase (EC 6.3.4.4), encoded by Adss1.
- Deoxycytidine-5'-Diphosphate + Guanosine-5'-Diphosphate -> Deoxycytidylic Acid + Guanosine-5'-Triphosphate in the cytoplasm. Cytidylate kinase (dCMP)(GTP) (reversible), encoded by Ak5.
- Deoxycytidylic Acid + Uridine-5'-TrIphosphate -> Deoxycytidine-5'-Diphosphate + Uridine Diphosphate in the cytoplasm. Cytidylate kinase (dCMP,UTP), encoded by Cmpk1.
- Deoxycytidine-5'-Diphosphate + Uridine Diphosphate -> Deoxycytidylic Acid + Uridine-5'-TrIphosphate in the cytoplasm. Cytidylate kinase (dCMP,UTP) (reversible), encoded by Cmpk1.
- Adenosine Triphosphate + Deoxycytidylic Acid -> Adenosine Diphosphate + Deoxycytidine-5'-Diphosphate in the cytoplasm. Cytidylate kinase (dCMP) (EC 2.7.4.13, 2.7.4.14, 2.7.4.25), encoded by Cmpk1.
- Adenosine Diphosphate + Deoxycytidine-5'-Diphosphate -> Adenosine Triphosphate + Deoxycytidylic Acid in the cytoplasm. Cytidylate kinase (dCMP) (reversible) (EC 2.7.4.13, 2.7.4.14, 2.7.4.25), encoded by Cmpk1.
- Deoxycytidylic Acid + Guanosine-5'-Triphosphate -> Deoxycytidine-5'-Diphosphate + Guanosine-5'-Diphosphate in the cytoplasm. Cytidylate kinase (dCMP)(GTP), encoded by Ak5.
- Deoxycytidine-5'-Diphosphate + Water -> Deoxycytidylic Acid + Proton + Orthophosphate in the cytoplasm. Nucleoside-diphosphatase (dCDP) (EC 3.6.1.12, 3.6.1.6), encoded by Dctpp1.
- Adenosine Triphosphate + Deoxycytidine-5'-Diphosphate -> Adenosine Diphosphate + Deoxycytidine-5'-Triphosphate in the cytoplasm. Nucleoside-diphosphate kinase (ATP:dCDP) (EC 2.7.4.6), encoded by Nme3.
- Adenosine Diphosphate + Deoxycytidine-5'-Triphosphate -> Adenosine Triphosphate + Deoxycytidine-5'-Diphosphate in the cytoplasm. Nucleoside-diphosphate kinase (ATP:dCDP) (reversible) (EC 2.7.4.6), encoded by Nme3.
- Adenosine Triphosphate + Deoxycytidine-5'-Diphosphate -> Adenosine Diphosphate + Deoxycytidine-5'-Triphosphate in the cytoplasm. Nucleoside-diphosphate kinase (ATP:dCDP) (EC 2.7.4.6), encoded by Nme2 and Nme1.
- Adenosine Diphosphate + Deoxycytidine-5'-Triphosphate -> Adenosine Triphosphate + Deoxycytidine-5'-Diphosphate in the cytoplasm. Nucleoside-diphosphate kinase (ATP:dCDP) (reversible) (EC 2.7.4.6), encoded by Nme2 and Nme1.
- Adenosine Triphosphate + Deoxycytidine-5'-Diphosphate -> Adenosine Diphosphate + Deoxycytidine-5'-Triphosphate in the cytoplasm. Nucleoside-diphosphate kinase (ATP:dCDP) (EC 2.7.4.6), encoded by Nme6.
- Adenosine Diphosphate + Deoxycytidine-5'-Triphosphate -> Adenosine Triphosphate + Deoxycytidine-5'-Diphosphate in the cytoplasm. Nucleoside-diphosphate kinase (ATP:dCDP) (reversible) (EC 2.7.4.6), encoded by Nme6.
- Adenosine Triphosphate + Deoxycytidine-5'-Diphosphate -> Adenosine Diphosphate + Deoxycytidine-5'-Triphosphate in the cytoplasm. Nucleoside-diphosphate kinase (ATP:dCDP) (EC 2.7.4.6), encoded by Nme7.
- Adenosine Diphosphate + Deoxycytidine-5'-Triphosphate -> Adenosine Triphosphate + Deoxycytidine-5'-Diphosphate in the cytoplasm. Nucleoside-diphosphate kinase (ATP:dCDP) (reversible) (EC 2.7.4.6), encoded by Nme7.
- Deoxycytidine-5'-Diphosphate + Uridine Diphosphate -> Deoxycytidine-5'-Triphosphate + Uridine-5'-Monophosphate in the cytoplasm. UMP kinase (dCTP) (reversible), encoded by Cmpk1.
- Deoxycytidine-5'-Triphosphate + Water + Oxidized Thioredoxin -> Cytidine-5'-Triphosphate + Reduced Thioredoxin in the cytoplasm. Ribonucleoside triphosphate reductase  CTP (reversible) (EC 1.17.4.2), encoded by Rrm2b and Rrm1 and Rrm2.
- Cytidine-5'-Triphosphate + Reduced Thioredoxin -> Deoxycytidine-5'-Triphosphate + Water + Oxidized Thioredoxin in the cytoplasm. Ribonucleoside triphosphate reductase  CTP (EC 1.17.4.2), encoded by Rrm2b and Rrm1 and Rrm2.
- Deoxycytidine-5'-Triphosphate + Uridine-5'-Monophosphate -> Deoxycytidine-5'-Diphosphate + Uridine Diphosphate in the cytoplasm. UMP kinase (dCTP), encoded by Cmpk1.
- Adenosine Triphosphate + Uridine Diphosphate -> Adenosine Diphosphate + Uridine-5'-TrIphosphate in the cytoplasm. Nucleoside-diphosphate kinase (ATP:UDP) (EC 2.7.4.6), encoded by Nme3.
- Adenosine Triphosphate + Ammonium + Uridine-5'-TrIphosphate -> Adenosine Diphosphate + Cytidine-5'-Triphosphate + 2 Proton + Orthophosphate in the cytoplasm. CTP synthase  NH3 (EC 6.3.4.2), encoded by Ctps1.
- Cytidine-5'-Triphosphate + Uridine-5'-Monophosphate -> Cytidine-5'-DIphosphate + Uridine Diphosphate in the cytoplasm. UMP kinase (CTP), encoded by Cmpk1.
- Cytidine-5'-DIphosphate + Reduced Thioredoxin -> Deoxycytidine-5'-Diphosphate + Water + Oxidized Thioredoxin in the cytoplasm. Ribonucleoside-diphosphate reductase (CDP) (EC 1.17.4.1), encoded by Rrm2b.
- Deoxyuridine-5'-Triphosphate + Water + Oxidized Thioredoxin -> Reduced Thioredoxin + Uridine-5'-TrIphosphate in the cytoplasm. Ribonucleoside triphosphate reductase  UTP (reversible) (EC 1.17.4.2), encoded by Rrm2b and Rrm1 and Rrm2.
- Adenosine Diphosphate + Reduced Thioredoxin -> Deoxyadenosine Diphosphate + Water + Oxidized Thioredoxin in the cytoplasm. Ribonucleoside-diphosphate reductase (ADP) (EC 1.17.4.1), encoded by Rrm2b.
- Proton + Nicotinamide Adenine Dinucleotide Phosphate - Reduced + Oxidized Thioredoxin -> Nicotinamide Adenine Dinucleotide Phosphate + Reduced Thioredoxin in the cytoplasm. Thioredoxin reductase (NADPH) (EC 1.6.4.5, 1.8.1.9), encoded by Txnrd1.
- Guanosine-5'-Diphosphate + Reduced Thioredoxin -> Deoxyguanosine-5'-Diphosphate + Water + Oxidized Thioredoxin in the cytoplasm. Ribonucleoside-diphosphate reductase (GDP) (EC 1.17.4.1), encoded by Rrm1 and Rrm2.
- Adenosine Diphosphate + Deoxyguanosine-5'-Diphosphate -> Adenosine Triphosphate + Dgmp in the cytoplasm. Deoxyguanylate kinase (dGMP:ATP) (reversible) (EC 2.7.4.12, 2.7.4.13, 2.7.4.8), encoded by Guk1.
- Adenosine Triphosphate + Dgmp -> Adenosine Diphosphate + Deoxyguanosine-5'-Diphosphate in the cytoplasm. Deoxyguanylate kinase (dGMP:ATP) (EC 2.7.4.12, 2.7.4.13, 2.7.4.8), encoded by Guk1.
- Adenosine Triphosphate + Deoxyguanosine-5'-Diphosphate -> Adenosine Diphosphate + Deoxyguanosine-5'-Triphosphate in the cytoplasm. Nucleoside-diphosphate kinase (ATP:dGDP) (EC 2.7.4.6), encoded by Nme3.
- Adenosine Diphosphate + Deoxyguanosine-5'-Triphosphate -> Adenosine Triphosphate + Deoxyguanosine-5'-Diphosphate in the cytoplasm. Nucleoside-diphosphate kinase (ATP:dGDP) (reversible) (EC 2.7.4.6), encoded by Nme3.
- Adenosine Triphosphate + Deoxyguanosine-5'-Diphosphate -> Adenosine Diphosphate + Deoxyguanosine-5'-Triphosphate in the cytoplasm. Nucleoside-diphosphate kinase (ATP:dGDP) (EC 2.7.4.6), encoded by Nme2 and Nme1.
- Adenosine Diphosphate + Deoxyguanosine-5'-Triphosphate -> Adenosine Triphosphate + Deoxyguanosine-5'-Diphosphate in the cytoplasm. Nucleoside-diphosphate kinase (ATP:dGDP) (reversible) (EC 2.7.4.6), encoded by Nme2 and Nme1.
- Adenosine Triphosphate + Deoxyguanosine-5'-Diphosphate -> Adenosine Diphosphate + Deoxyguanosine-5'-Triphosphate in the cytoplasm. Nucleoside-diphosphate kinase (ATP:dGDP) (EC 2.7.4.6), encoded by Nme6.
- Adenosine Diphosphate + Deoxyguanosine-5'-Triphosphate -> Adenosine Triphosphate + Deoxyguanosine-5'-Diphosphate in the cytoplasm. Nucleoside-diphosphate kinase (ATP:dGDP) (reversible) (EC 2.7.4.6), encoded by Nme6.
- Adenosine Triphosphate + Deoxyguanosine-5'-Diphosphate -> Adenosine Diphosphate + Deoxyguanosine-5'-Triphosphate in the cytoplasm. Nucleoside-diphosphate kinase (ATP:dGDP) (EC 2.7.4.6), encoded by Nme7.
- Adenosine Diphosphate + Deoxyguanosine-5'-Triphosphate -> Adenosine Triphosphate + Deoxyguanosine-5'-Diphosphate in the cytoplasm. Nucleoside-diphosphate kinase (ATP:dGDP) (reversible) (EC 2.7.4.6), encoded by Nme7.
- Deoxyguanosine-5'-Diphosphate + Uridine Diphosphate -> Deoxyguanosine-5'-Triphosphate + Uridine-5'-Monophosphate in the cytoplasm. UMP kinase (dGTP) (reversible), encoded by Cmpk1.
- Deoxyguanosine-5'-Triphosphate + Uridine-5'-Monophosphate -> Deoxyguanosine-5'-Diphosphate + Uridine Diphosphate in the cytoplasm. UMP kinase (dGTP), encoded by Cmpk1.
- Adenosine Triphosphate + Uridine Diphosphate -> Adenosine Diphosphate + Uridine-5'-TrIphosphate in the cytoplasm. Nucleoside-diphosphate kinase (ATP:UDP) (EC 2.7.4.6), encoded by Nme2 and Nme1.
- Adenosine Triphosphate + Ammonium + Uridine-5'-TrIphosphate -> Adenosine Diphosphate + Cytidine-5'-Triphosphate + 2 Proton + Orthophosphate in the cytoplasm. CTP synthase  NH3 (EC 6.3.4.2), encoded by Ctps2.
- Adenosine Diphosphate + Uridine-5'-TrIphosphate -> Adenosine Triphosphate + Uridine Diphosphate in the cytoplasm. Nucleoside-diphosphate kinase (ATP:UDP) (reversible) (EC 2.7.4.6), encoded by Nme3.
- Adenosine Triphosphate + Uridine Diphosphate -> Adenosine Diphosphate + Uridine-5'-TrIphosphate in the cytoplasm. Nucleoside-diphosphate kinase (ATP:UDP) (EC 2.7.4.6), encoded by Nme6.
- Adenosine Diphosphate + Uridine-5'-TrIphosphate -> Adenosine Triphosphate + Uridine Diphosphate in the cytoplasm. Nucleoside-diphosphate kinase (ATP:UDP) (reversible) (EC 2.7.4.6), encoded by Nme2 and Nme1.
- Adenosine Triphosphate + Uridine Diphosphate -> Adenosine Diphosphate + Uridine-5'-TrIphosphate in the cytoplasm. Nucleoside-diphosphate kinase (ATP:UDP) (EC 2.7.4.6), encoded by Nme7.
- Adenosine Diphosphate + Uridine-5'-TrIphosphate -> Adenosine Triphosphate + Uridine Diphosphate in the cytoplasm. Nucleoside-diphosphate kinase (ATP:UDP) (reversible) (EC 2.7.4.6), encoded by Nme6.
- Reduced Thioredoxin + Uridine Diphosphate -> Deoxyuridine-5'-Diphosphate + Water + Oxidized Thioredoxin in the cytoplasm. Ribonucleoside-diphosphate reductase (UDP) (EC 1.17.4.1), encoded by Rrm1 and Rrm2.
- Cytidine 5'-Monophosphate + Deoxyuridine-5'-Diphosphate + Proton -> Cytidine + Deoxyuridine-5'-Triphosphate in the cytoplasm. DUTP:cytidine 5'-phosphotransferase (reversible) (EC 2.7.1.48), encoded by Uck1.
- Adenosine Triphosphate + Cytidine -> Adenosine Diphosphate + Cytidine 5'-Monophosphate + Proton in the cytoplasm. ATP:cytidine 5'-phosphotransferase (EC 2.7.1.213, 2.7.1.48), encoded by Uck2.
- Cytidine 5'-Monophosphate + Deoxyuridine-5'-Diphosphate + Proton -> Cytidine + Deoxyuridine-5'-Triphosphate in the cytoplasm. DUTP:cytidine 5'-phosphotransferase (reversible) (EC 2.7.1.48), encoded by Uck2.
- Adenosine Triphosphate + Cytidine -> Adenosine Diphosphate + Cytidine 5'-Monophosphate + Proton in the cytoplasm. ATP:cytidine 5'-phosphotransferase (EC 2.7.1.213, 2.7.1.48), encoded by Uck1.
- Cytidine + Deoxyuridine-5'-Triphosphate -> Cytidine 5'-Monophosphate + Deoxyuridine-5'-Diphosphate + Proton in the cytoplasm. DUTP:cytidine 5'-phosphotransferase (EC 2.7.1.48), encoded by Uck1.
- Deoxyuridine-5'-Diphosphate + Proton + Uridine-5'-Monophosphate -> Deoxyuridine-5'-Triphosphate + Uridine in the cytoplasm. DUTP:uridine 5'-phosphotransferase (reversible) (EC 2.7.1.48), encoded by Uck1.
- Cytidine + Deoxyuridine-5'-Triphosphate -> Cytidine 5'-Monophosphate + Deoxyuridine-5'-Diphosphate + Proton in the cytoplasm. DUTP:cytidine 5'-phosphotransferase (EC 2.7.1.48), encoded by Uck2.
- Deoxyuridine-5'-Diphosphate + Proton + Uridine-5'-Monophosphate -> Deoxyuridine-5'-Triphosphate + Uridine in the cytoplasm. DUTP:uridine 5'-phosphotransferase (reversible) (EC 2.7.1.48), encoded by Uck2.
- Deoxyuridine-5'-Triphosphate + Uridine -> Deoxyuridine-5'-Diphosphate + Proton + Uridine-5'-Monophosphate in the cytoplasm. DUTP:uridine 5'-phosphotransferase (EC 2.7.1.48), encoded by Uck1.